# Degradation of aromatic compounds - Marinomonas mediterranea
KEGG pathway mme01220
Organism: Marinomonas mediterranea (Prokaryotes > Bacteria > other Gammaproteobacteria > Marinomonas)
Genes are placed on KEGG's reference pathway by orthology. The organism may not use every step.
Only part of this genome's gene assignments is listed here.
Class: Pathway map

Microorganisms are known to be capable of degrading diverse chemical substances including man-made chemicals in the environment that are mostly aromatic compounds. This diagram illustrates combination patterns of reaction modules for biodegradation of aromatic compounds, consisting of three main types of ring dihydroxylation modules, followed by meta- or ortho-cleavage modules, together with an optional preprocessing module for converting methyl group to carboxyl group on the aromatic ring.

Benzoate degradation, benzoate => catechol / methylbenzoate => methylcatechol (module M00551, complete in this genome):
(1) Benzoate => (1R,6S)-1,6-Dihydroxycyclohexa-2,4-diene-1-carboxylate. Benzoate + NADH + H+ + Oxygen <=> (1R,6S)-1,6-Dihydroxycyclohexa-2,4-diene-1-carboxylate + NAD+ (R05621, EC 1.14.12.10). Catalysed by benzoate/toluate 1,2-dioxygenase subunit alpha: Marme_1561; benzoate/toluate 1,2-dioxygenase subunit beta: Marme_1560; benzoate/toluate 1,2-dioxygenase reductase component: Marme_1559.
(2) (1R,6S)-1,6-Dihydroxycyclohexa-2,4-diene-1-carboxylate => Catechol. (1R,6S)-1,6-Dihydroxycyclohexa-2,4-diene-1-carboxylate + NAD+ <=> Catechol + NADH + CO2 + H+ (R00813, EC 1.3.1.25). Catalysed by dihydroxycyclohexadiene carboxylate dehydrogenase: Marme_1558.
(3) New starting compound: Toluate => cis-1,2-Dihydroxy-4-methylcyclohexa-3,5-diene-1-carboxylate. Toluate + Oxygen + NADH + H+ <=> cis-1,2-Dihydroxy-4-methylcyclohexa-3,5-diene-1-carboxylate + NAD+ (R05290, EC 1.14.12.-). Catalysed by benzoate/toluate 1,2-dioxygenase subunit alpha: Marme_1561; benzoate/toluate 1,2-dioxygenase subunit beta: Marme_1560; benzoate/toluate 1,2-dioxygenase reductase component: Marme_1559.
(4) cis-1,2-Dihydroxy-4-methylcyclohexa-3,5-diene-1-carboxylate => 4-Methylcatechol. cis-1,2-Dihydroxy-4-methylcyclohexa-3,5-diene-1-carboxylate + NAD+ <=> 4-Methylcatechol + CO2 + NADH + H+ (R05292, EC 1.3.1.67). Catalysed by dihydroxycyclohexadiene carboxylate dehydrogenase: Marme_1558.
(5) New starting compound: o-Toluate => 1,2-Dihydroxy-6-methylcyclohexa-3,5-dienecarboxylate. o-Toluate + Oxygen + NADH + H+ <=> 1,2-Dihydroxy-6-methylcyclohexa-3,5-dienecarboxylate + NAD+ (R05428, EC 1.14.12.-). Catalysed by benzoate/toluate 1,2-dioxygenase subunit alpha: Marme_1561; benzoate/toluate 1,2-dioxygenase subunit beta: Marme_1560; benzoate/toluate 1,2-dioxygenase reductase component: Marme_1559.
(6) 1,2-Dihydroxy-6-methylcyclohexa-3,5-dienecarboxylate => 2,3-Dihydroxytoluene. 1,2-Dihydroxy-6-methylcyclohexa-3,5-dienecarboxylate + NAD+ <=> 2,3-Dihydroxytoluene + NADH + CO2 + H+ (R05314, EC 1.3.1.68). Catalysed by dihydroxycyclohexadiene carboxylate dehydrogenase: Marme_1558.
(7) New starting compound: m-Methylbenzoate => 1,6-Dihydroxy-5-methylcyclohexa-2,4-dienecarboxylate. m-Methylbenzoate + NADH + Oxygen + H+ <=> 1,6-Dihydroxy-5-methylcyclohexa-2,4-dienecarboxylate + NAD+ (R05665, EC 1.14.12.-). Catalysed by benzoate/toluate 1,2-dioxygenase subunit alpha: Marme_1561; benzoate/toluate 1,2-dioxygenase subunit beta: Marme_1560; benzoate/toluate 1,2-dioxygenase reductase component: Marme_1559.
(8) 1,6-Dihydroxy-5-methylcyclohexa-2,4-dienecarboxylate => 2,3-Dihydroxytoluene. 1,6-Dihydroxy-5-methylcyclohexa-2,4-dienecarboxylate + NAD+ <=> 2,3-Dihydroxytoluene + CO2 + NADH + H+ (R05309, EC 1.3.1.-). Catalysed by dihydroxycyclohexadiene carboxylate dehydrogenase: Marme_1558.

Catechol ortho-cleavage, catechol => 3-oxoadipate (module M00568, complete in this genome):
(1) Catechol => cis,cis-Muconate. Catechol + Oxygen <=> cis,cis-Muconate (R00817, EC 1.13.11.1). Catalysed by catechol 1,2-dioxygenase: Marme_3628.
(2) cis,cis-Muconate => (S)-5-Oxo-2,5-dihydrofuran-2-acetate. Reaction R06989.
(3) (S)-5-Oxo-2,5-dihydrofuran-2-acetate <=> 2-Oxo-2,3-dihydrofuran-5-acetate (R06990, EC 5.3.3.4). Catalysed by muconolactone D-isomerase: Marme_3629.
(4) 2-Oxo-2,3-dihydrofuran-5-acetate => 3-Oxoadipate. Reaction R02991.

Xylene degradation, xylene => methylbenzoate (module M00537, partly present):
(1) p-Xylene => 4-Methylbenzyl alcohol. Reaction R05288.
(2) 4-Methylbenzyl alcohol => p-Tolualdehyde. 4-Methylbenzyl alcohol + NAD+ <=> p-Tolualdehyde + NADH + H+ (R05282, EC 1.1.1.90). Catalysed by aryl-alcohol dehydrogenase: Marme_3836.
(3) p-Tolualdehyde => Toluate. p-Tolualdehyde + NADP+ + H2O <=> Toluate + NADPH + H+ (R05289, EC 1.2.1.28). Catalysed by benzaldehyde dehydrogenase (NAD): Marme_4049.
(4) New starting compound: o-Xylene => 2-Methylbenzyl alcohol. Reaction R05442.
(5) 2-Methylbenzyl alcohol => 2-Methylbenzaldehyde. 2-Methylbenzyl alcohol + NAD+ <=> 2-Methylbenzaldehyde + NADH + H+ (R05348, EC 1.1.1.90). Catalysed by aryl-alcohol dehydrogenase: Marme_3836.
(6) 2-Methylbenzaldehyde => o-Toluate. 2-Methylbenzaldehyde + NADP+ + H2O <=> o-Toluate + NADPH + H+ (R05663, EC 1.2.1.28). Catalysed by benzaldehyde dehydrogenase (NAD): Marme_4049.
(7) New starting compound: m-Xylene => 3-Methylbenzyl alcohol. Reaction R05443.
(8) 3-Methylbenzyl alcohol => 3-Methylbenzaldehyde. 3-Methylbenzyl alcohol + NAD+ <=> 3-Methylbenzaldehyde + NADH + H+ (R05347, EC 1.1.1.90). Catalysed by aryl-alcohol dehydrogenase: Marme_3836.
(9) 3-Methylbenzaldehyde => m-Methylbenzoate. 3-Methylbenzaldehyde + NADP+ + H2O <=> m-Methylbenzoate + NADPH + H+ (R05664, EC 1.2.1.28). Catalysed by benzaldehyde dehydrogenase (NAD): Marme_4049.

Toluene degradation, toluene => benzoate (module M00538, partly present):
(1) Toluene => Benzyl alcohol. Reaction R02550.
(2) Benzyl alcohol => Benzaldehyde. Benzyl alcohol + NAD+ <=> Benzaldehyde + NADH + H+ (R01763, EC 1.1.1.90). Catalysed by aryl-alcohol dehydrogenase: Marme_3836.
(3) Benzaldehyde => Benzoate. Benzaldehyde + NAD+ + H2O <=> Benzoate + NADH + H+ (R01419, EC 1.2.1.28). Catalysed by benzaldehyde dehydrogenase (NAD): Marme_4049.

Further reactions:
* Naphthalene => cis-1,2-Dihydronaphthalene-1,2-diol. Naphthalene + Oxygen + NADH + H+ <=> cis-1,2-Dihydronaphthalene-1,2-diol + NAD+ (R02968, EC 1.14.12.12). Catalysed by naphthalene 1,2-dioxygenase ferredoxin component: Marme_2406.
* 2-Hydroxy-5-carboxymethylmuconate semialdehyde => 5-Carboxymethyl-2-hydroxymuconate. 2-Hydroxy-5-carboxymethylmuconate semialdehyde + NAD+ + H2O <=> 5-Carboxymethyl-2-hydroxymuconate + NADH + H+ (R04418, EC 1.1.1.312). Catalysed by 2-hydroxy-4-carboxymuconate semialdehyde hemiacetal dehydrogenase: Marme_0839.
* 5-Carboxymethyl-2-hydroxymuconate <=> 5-Carboxy-2-oxohept-3-enedioate (R04379, EC 5.3.3.10). Catalysed by 5-carboxymethyl-2-hydroxymuconate isomerase: Marme_1308.
* 4-Methylcatechol => 3-Methyl-cis,cis-hexadienedioate. 4-Methylcatechol + Oxygen <=> 3-Methyl-cis,cis-hexadienedioate (R05299, EC 1.13.11.1). Catalysed by catechol 1,2-dioxygenase: Marme_3628.
* Toluate => cis-1,2-Dihydroxy-4-methylcyclohexa-3,5-diene-1-carboxylate. Toluate + Oxygen + NADPH + H+ <=> cis-1,2-Dihydroxy-4-methylcyclohexa-3,5-diene-1-carboxylate + NADP+ (R05291, EC 1.14.12.-). Catalysed by benzoate/toluate 1,2-dioxygenase subunit alpha: Marme_1561; benzoate/toluate 1,2-dioxygenase subunit beta: Marme_1560; benzoate/toluate 1,2-dioxygenase reductase component: Marme_1559.
* cis-1,2-Dihydroxy-4-methylcyclohexa-3,5-diene-1-carboxylate => 4-Methylcatechol. cis-1,2-Dihydroxy-4-methylcyclohexa-3,5-diene-1-carboxylate + NADP+ <=> 4-Methylcatechol + CO2 + NADPH + H+ (R05293, EC 1.3.1.67). Catalysed by dihydroxycyclohexadiene carboxylate dehydrogenase: Marme_1558.
* 2-Carboxy-2,5-dihydro-5-oxofuran-2-acetate => 2-Oxo-2,3-dihydrofuran-5-acetate. 2-Carboxy-2,5-dihydro-5-oxofuran-2-acetate <=> 2-Oxo-2,3-dihydrofuran-5-acetate + CO2 (R03470, EC 4.1.1.44). Catalysed by 4-carboxymuconolactone decarboxylase: Marme_0021, Marme_0104, Marme_2439.
* Benzoate => (1R,6S)-1,6-Dihydroxycyclohexa-2,4-diene-1-carboxylate. Benzoate + NADPH + H+ + Oxygen <=> (1R,6S)-1,6-Dihydroxycyclohexa-2,4-diene-1-carboxylate + NADP+ (R05622, EC 1.14.12.10). Catalysed by benzoate/toluate 1,2-dioxygenase subunit alpha: Marme_1561; benzoate/toluate 1,2-dioxygenase subunit beta: Marme_1560; benzoate/toluate 1,2-dioxygenase reductase component: Marme_1559.
* 3-Hydroxybenzaldehyde => 3-Hydroxybenzoate. 3-Hydroxybenzaldehyde + NAD+ + H2O <=> 3-Hydroxybenzoate + NADH + H+ (R07667, EC 1.2.1.28). Catalysed by benzaldehyde dehydrogenase (NAD): Marme_4049.
* 2-Hydroxy-5-carboxymethylmuconate semialdehyde => 5-Carboxymethyl-2-hydroxymuconate. 2-Hydroxy-5-carboxymethylmuconate semialdehyde + NADP+ + H2O <=> 5-Carboxymethyl-2-hydroxymuconate + NADPH + H+ (R04419, EC 1.1.1.312). Catalysed by 2-hydroxy-4-carboxymuconate semialdehyde hemiacetal dehydrogenase: Marme_0839.
* epsilon-Caprolactone => 6-Hydroxyhexanoic acid. epsilon-Caprolactone + H2O <=> 6-Hydroxyhexanoic acid (R03751, EC 3.1.1.17). Catalysed by gluconolactonase: Marme_3898.
* 1-Methylnaphthalene => cis-1,2-Dihydroxy-1,2-dihydro-8-methylnaphthalene. 1-Methylnaphthalene + Oxygen + NADH + H+ <=> cis-1,2-Dihydroxy-1,2-dihydro-8-methylnaphthalene + NAD+ (R06909, EC 1.14.12.12). Catalysed by naphthalene 1,2-dioxygenase ferredoxin component: Marme_2406.
* 1-Hydroxymethylnaphthalene => 1-Naphthaldehyde. 1-Hydroxymethylnaphthalene + NAD+ <=> 1-Naphthaldehyde + NADH + H+ (R06917, EC 1.1.1.1). Catalysed by S-(hydroxymethyl)glutathione dehydrogenase / alcohol dehydrogenase: Marme_3396; alcohol dehydrogenase, propanol-preferring: Marme_1200.
* (2-Naphthyl)methanol => 2-Naphthaldehyde. (2-Naphthyl)methanol + NAD+ <=> 2-Naphthaldehyde + NADH + H+ (R06927, EC 1.1.1.1). Catalysed by S-(hydroxymethyl)glutathione dehydrogenase / alcohol dehydrogenase: Marme_3396; alcohol dehydrogenase, propanol-preferring: Marme_1200.
* Nitrobenzene => Catechol. Nitrobenzene + Oxygen + NADH + H+ <=> Catechol + Nitrite + NAD+ (R07706, EC 1.14.12.23). Catalysed by naphthalene 1,2-dioxygenase ferredoxin component: Marme_2406.
* 2-Fluorobenzoate => 6-Fluorocyclohexadiene-cis,cis-1,2-diol-1-carboxylate. 2-Fluorobenzoate + NADH + H+ + Oxygen <=> 6-Fluorocyclohexadiene-cis,cis-1,2-diol-1-carboxylate + NAD+ (R08101, EC 1.14.12.10). Catalysed by benzoate/toluate 1,2-dioxygenase subunit alpha: Marme_1561; benzoate/toluate 1,2-dioxygenase subunit beta: Marme_1560; benzoate/toluate 1,2-dioxygenase reductase component: Marme_1559.
* 3-Fluorobenzoate => 5-Fluorocyclohexadiene-cis,cis-1,2-diol-1-carboxylate. 3-Fluorobenzoate + NADH + H+ + Oxygen <=> 5-Fluorocyclohexadiene-cis,cis-1,2-diol-1-carboxylate + NAD+ (R08109, EC 1.14.12.10). Catalysed by benzoate/toluate 1,2-dioxygenase subunit alpha: Marme_1561; benzoate/toluate 1,2-dioxygenase subunit beta: Marme_1560; benzoate/toluate 1,2-dioxygenase reductase component: Marme_1559.
* 5-Fluorocyclohexadiene-cis,cis-1,2-diol-1-carboxylate => 4-Fluorocatechol. 5-Fluorocyclohexadiene-cis,cis-1,2-diol-1-carboxylate + NAD+ <=> 4-Fluorocatechol + NADH + CO2 + H+ (R08112, EC 1.3.1.25). Catalysed by dihydroxycyclohexadiene carboxylate dehydrogenase: Marme_1558.
* 4-Fluorobenzoate => 4-Fluorocyclohexadiene-cis,cis-1,2-diol-1-carboxylate. 4-Fluorobenzoate + NADH + H+ + Oxygen <=> 4-Fluorocyclohexadiene-cis,cis-1,2-diol-1-carboxylate + NAD+ (R08110, EC 1.14.12.10). Catalysed by benzoate/toluate 1,2-dioxygenase subunit alpha: Marme_1561; benzoate/toluate 1,2-dioxygenase subunit beta: Marme_1560; benzoate/toluate 1,2-dioxygenase reductase component: Marme_1559.
* 4-Fluorocyclohexadiene-cis,cis-1,2-diol-1-carboxylate => 4-Fluorocatechol. 4-Fluorocyclohexadiene-cis,cis-1,2-diol-1-carboxylate + NAD+ <=> 4-Fluorocatechol + NADH + CO2 + H+ (R08113, EC 1.3.1.25). Catalysed by dihydroxycyclohexadiene carboxylate dehydrogenase: Marme_1558.
* 2,4-Dinitrotoluene => 4-Methyl-5-nitrocatechol. 2,4-Dinitrotoluene + NADH + Oxygen + H+ <=> 4-Methyl-5-nitrocatechol + NAD+ + Nitrite (R09233, EC 1.14.12.24). Catalysed by naphthalene 1,2-dioxygenase ferredoxin component: Marme_2406.

Modules complete in this genome:
* Benzoate degradation, benzoate => catechol / methylbenzoate => methylcatechol (M00551)
* Catechol ortho-cleavage, catechol => 3-oxoadipate (M00568)
